CLasYCPsy_M14 (cristalzucsd/Liberibacter): Riboflavin Metabolism
Organism: an organism or community that the file does not name
9 reactions and 5 genes.

1. 3,4-Dihydroxy-2-butanone-4-phosphate synthase (DB4PS), EC 4.1.99.12
   D-Ribulose 5-phosphate -> H+ + Formate + 3,4-dihydroxy-2-butanone 4-phosphate  (unknownCompartment1)
   Genes: VBICanLib130745_0266

2. Riboflavin synthase (RBFSa), EC 2.5.1.78, 2.5.1.9
   3,4-dihydroxy-2-butanone 4-phosphate + 4-(1-D-Ribitylamino)-5-aminouracil -> 2 H2O + Phosphate + 6,7-Dimethyl-8-(1-D-ribityl)lumazine  (unknownCompartment1)

3. Riboflavin synthase (RBFSb), EC 2.5.1.9
   2 6,7-Dimethyl-8-(1-D-ribityl)lumazine -> 4-(1-D-Ribitylamino)-5-aminouracil + Riboflavin  (unknownCompartment1)
   Genes: VBICanLib130745_0250

4. Riboflavin kinase (RBFK), EC 2.7.1.26
   ATP + Riboflavin -> H+ + ADP + FMN  (unknownCompartment1)
   Genes: VBICanLib130745_0776

5. FMN adenylyltransferase (FMNAT), EC 2.7.7.2
   H+ + ATP + FMN -> Diphosphate + Flavin adenine dinucleotide oxidized  (unknownCompartment1)
   Genes: VBICanLib130745_0776

6. GTP cyclohydrolase II (GTPCII)
   3 H2O + GTP -> 2 H+ + Diphosphate + Formate + 2 5 Diamino 6 hydroxy 4 5 phosphoribosylamino pyrimidine  (unknownCompartment1)
   Genes: VBICanLib130745_0266

7. Diaminohydroxyphosphoribosylaminopyrimidine deaminase (DHPPDA)
   H+ + H2O + 2 5 Diamino 6 hydroxy 4 5 phosphoribosylamino pyrimidine -> Ammonium + 5-Amino-6-(5'-phosphoribosylamino)uracil  (unknownCompartment1)
   Genes: VBICanLib130745_0251

8. 5-amino-6-(5-phosphoribosylamino)uracil reductase (APRAUR), EC 1.1.1.193
   Nicotinamide adenine dinucleotide phosphate - reduced + H+ + 5-Amino-6-(5'-phosphoribosylamino)uracil -> Nicotinamide adenine dinucleotide phosphate + 5-Amino-6-(5'-phosphoribitylamino)uracil  (unknownCompartment1)
   Genes: VBICanLib130745_0251

9. Pyrimidine phosphatase (PMDPHT), EC 3.1.3.-, 3.1.3.104
   H2O + 5-Amino-6-(5'-phosphoribitylamino)uracil -> Phosphate + 4-(1-D-Ribitylamino)-5-aminouracil  (unknownCompartment1)
   Genes: VBICanLib130745_0050